# Glutathione metabolism - Sphingopyxis sp. BSN-002
KEGG pathway spbs00480
Organism: Sphingopyxis sp. BSN-002 (Prokaryotes > Bacteria > Alphaproteobacteria > Sphingopyxis)
Genes are placed on KEGG's reference pathway by orthology. The organism may not use every step.
Class: Metabolism > Metabolism of other amino acids

## Glutathione biosynthesis, glutamate => glutathione (module M00118, complete in this genome)
1) L-Glutamate => gamma-L-Glutamyl-L-cysteine. ATP + L-Glutamate + L-Cysteine <=> ADP + Orthophosphate + gamma-L-Glutamyl-L-cysteine (R00894, EC 6.3.2.2). Catalysed by glutamate---cysteine ligase: L7H23_08995.
2) gamma-L-Glutamyl-L-cysteine => Glutathione. ATP + gamma-L-Glutamyl-L-cysteine + Glycine <=> ADP + Orthophosphate + Glutathione (R00497, EC 6.3.2.3). Catalysed by glutathione synthase: gshB (L7H23_17785).

## Further reactions
  5-Oxoproline => L-Glutamate. ATP + 5-Oxoproline + 2 H2O <=> ADP + Orthophosphate + L-Glutamate (R00251, EC 3.5.2.9). Catalysed by 5-oxoprolinase (ATP-hydrolysing): L7H23_07945.
  NADPH + Glutathione disulfide => NADP+ + Glutathione. 2 Glutathione + NADP+ <=> Glutathione disulfide + NADPH + H+ (R00115, EC 1.8.1.7). Catalysed by glutathione reductase (NADPH): gor (L7H23_02450).
  Glutathione => Glutathione disulfide. Hydrogen peroxide + 2 Glutathione <=> Glutathione disulfide + 2 H2O (R00274, EC 1.11.1.9). Catalysed by glutathione peroxidase: L7H23_02695.
  Glutathione => Cys-Gly + L-Glutamate. Glutathione + H2O <=> Cys-Gly + L-Glutamate (R00494, EC 3.4.19.13). Catalysed by gamma-glutamyltranspeptidase / glutathione hydrolase: ggt (L7H23_17375).
  Cys-Gly => Glycine + L-Cysteine. Cys-Gly + H2O <=> L-Cysteine + Glycine (R00899, EC 3.4.11.1, 3.4.11.2). Catalysed by leucyl aminopeptidase: L7H23_05120, L7H23_17545; aminopeptidase N: pepN (L7H23_15825).
  Glutathione + L-Amino acid => (5-L-Glutamyl)-L-amino acid + Cys-Gly. Glutathione + L-Amino acid <=> Cys-Gly + (5-L-Glutamyl)-L-amino acid (R01262, EC 2.3.2.2). Catalysed by gamma-glutamyltranspeptidase / glutathione hydrolase: ggt.
  RX + Glutathione => R-S-Glutathione. RX + Glutathione <=> Halide + R-S-Glutathione (R03522, EC 2.5.1.18). Catalysed by glutathione S-transferase: L7H23_04345, L7H23_04900, L7H23_05805, L7H23_06595, L7H23_07935, L7H23_09060, L7H23_09095, L7H23_09140, L7H23_09610, L7H23_13420, L7H23_13515, L7H23_14090, L7H23_14140, L7H23_14695.
  R-S-Glutathione => R-S-Cysteinylglycine + L-Glutamate. R-S-Glutathione + H2O <=> R-S-Cysteinylglycine + L-Glutamate (R03916, EC 2.3.2.2). Catalysed by gamma-glutamyltranspeptidase / glutathione hydrolase: ggt.
  R-S-Cysteinylglycine => S-Substituted L-cysteine + Glycine. R-S-Cysteinylglycine + H2O <=> S-Substituted L-cysteine + Glycine (R04951, EC 3.4.11.1, 3.4.11.2). Catalysed by leucyl aminopeptidase: L7H23_05120, L7H23_17545; aminopeptidase N: pepN.
  Glutathione => Glutathione disulfide. 2 Glutathione + ROOH <=> Glutathione disulfide + H2O + ROH (R12578, EC 1.11.1.27). Catalysed by glutaredoxin/glutathione-dependent peroxiredoxin: L7H23_13355.
  NADP+ => NADPH. Isocitrate + NADP+ <=> 2-Oxoglutarate + CO2 + NADPH + H+ (R00267, EC 1.1.1.42). Catalysed by isocitrate dehydrogenase: L7H23_06360.
  NADP+ => NADPH. 6-Phospho-D-gluconate + NADP+ <=> D-Ribulose 5-phosphate + CO2 + NADPH + H+ (R01528, EC 1.1.1.44). Catalysed by 6-phosphogluconate dehydrogenase: gnd (L7H23_06060).
  NADP+ => NADPH. beta-D-Glucose 6-phosphate + NADP+ <=> D-Glucono-1,5-lactone 6-phosphate + NADPH + H+ (R02736, EC 1.1.1.363, 1.1.1.49). Catalysed by glucose-6-phosphate 1-dehydrogenase: zwf (L7H23_14615).
  L-Ornithine => Putrescine. L-Ornithine <=> Putrescine + CO2 (R00670, EC 4.1.1.17). Catalysed by ornithine decarboxylase: L7H23_02595.
  Putrescine => Spermidine. S-Adenosylmethioninamine + Putrescine <=> 5'-Methylthioadenosine + Spermidine (R01920, EC 2.5.1.16). Catalysed by spermidine synthase: L7H23_01620.
  Cadaverine => Aminopropylcadaverine. S-Adenosylmethioninamine + Cadaverine <=> 5'-Methylthioadenosine + Aminopropylcadaverine (R08359, EC 2.5.1.16). Catalysed by spermidine synthase: L7H23_01620.

## Modules complete in this genome
  Glutathione biosynthesis, glutamate => glutathione (M00118)
